Metabolic pathways - Durio zibethinus (durian) (part 10 of 14)
KEGG pathway dzi01100
Organism: Durio zibethinus (durian) (Eukaryotes > Plants > Eudicots > Mallow family)
Genes are placed on KEGG's reference pathway by orthology. The organism may not use every step.

[Further reactions]
Sinapyl alcohol <=> Syringyl lignin (R03919, EC 1.11.1.7). Catalysed by peroxidase: 111274525, PRXR1, 111275195, 111276611, 111276997, 111277415, 111278478, 111279870, 111280008, 111280537, 111281470, 111282364, 111282471, 111283076, 111284369, 111284571, 111284872, 111285069, 111285639, 111285653, 111285680, RHS18, 111286122, 111287577, 111287608, 111287613, 111287764, 111288037, 111288124, 111288270, 111290243, 111290518, 111291695, 111291984, 111292073, 111292610, 111292614, 111292625, 111292660, 111292679, 111293477, 111294182, 111295290, 111296160, 111297732, 111298347, 111298573, 111298597, 111299045, 111299575, 111299997, 111300167, 111300720, 111301897, 111302385, 111302386, 111304021, 111304025, 111307209, 111307210, 111307212, 111307213, 111307214, 111307215, 111307216, 111307218, 111307219, 111307220, 111307445, 111307446, 111307447, 111307464, 111307638, 111307639, 111307640, 111308074, 111308192, 111308273, 111308363, 111308365, 111308367, 111308368, 111308483, 111309670, 111310014, 111310917, 111311043, 111311425, 111314039, 111314189, 111314798, 111315014, 111315889, 111315890, 111315950, 111316982, 111317211, 111317409, 111317533, 111317534, 111317535, 111317560, 111317561; peroxiredoxin 6: 111279845, 111279846, 111294981, 111295009.
2,3-Bisphospho-D-glycerate <=> 2-Phospho-D-glycerate. 2,3-Bisphospho-D-glycerate + H2O <=> 2-Phospho-D-glycerate + Orthophosphate (R09532, EC 3.1.3.80). Catalysed by multiple inositol-polyphosphate phosphatase / 2,3-bisphosphoglycerate 3-phosphatase: 111298017.
D-Fructose 6-phosphate <=> D-Fructose 1,6-bisphosphate. Diphosphate + D-Fructose 6-phosphate <=> Orthophosphate + D-Fructose 1,6-bisphosphate (R00764, EC 2.7.1.90). Catalysed by diphosphate-dependent phosphofructokinase: 111275234, 111280512, 111312944, 111314551, 111315216.
D-Ribulose 5-phosphate <=> D-Ribulose. ATP + D-Ribulose <=> ADP + D-Ribulose 5-phosphate (R01526, EC 2.7.1.47). Catalysed by D-ribulokinase: 111303417; D-ribulokinase: XK-1 (111297148).
GTP <=> GMP. GTP + H2O <=> GMP + Diphosphate (R00426, EC 3.6.1.9). Catalysed by ectonucleotide pyrophosphatase/phosphodiesterase family member 1/3: 111284529, 111300869.
GMP <=> GDP. GDP + H2O <=> GMP + Orthophosphate (R00328, EC 3.6.1.5). Catalysed by apyrase: 111287650, 111318343; apyrase: 111277090, 111294171, 111295974.
GDP <=> GTP. GTP + H2O <=> GDP + Orthophosphate (R00335, EC 3.6.1.5). Catalysed by apyrase: 111287650, 111318343; apyrase: 111277090, 111294171, 111295974.
GTP <=> Guanosine 3'-diphosphate 5'-triphosphate. ATP + GTP <=> AMP + Guanosine 3'-diphosphate 5'-triphosphate (R00429, EC 2.7.6.5). Catalysed by GTP pyrophosphokinase: 111274695, 111279015, CRSH (111279149), 111283417, 111305041.
Guanosine 3'-diphosphate 5'-triphosphate <=> Guanosine 3',5'-bis(diphosphate). Guanosine 3'-diphosphate 5'-triphosphate + H2O <=> Guanosine 3',5'-bis(diphosphate) + Orthophosphate (R03409, EC 3.6.1.11). Catalysed by exopolyphosphatase: 111278844.
GDP <=> GTP. GTP + Pyruvate <=> GDP + Phosphoenolpyruvate (R00430, EC 2.7.1.40). Catalysed by pyruvate kinase: PKP3, 111277075, PKP-ALPHA, 111282081, 111283479, 111289869, 111289913, 111294602, 111295091, 111295673, 111296061, 111296470, 111296610, 111301797, 111302802, 111306673, 111309033, 111309182, 111309601, 111310379, 111311768.
GTP <=> 3',5'-Cyclic GMP. GTP <=> 3',5'-Cyclic GMP + Diphosphate (R00434, EC 4.6.1.2). Catalysed by phytosulfokine receptor 1: 111282235, 111287634, 111318174; leucine-rich repeat receptor-like protein kinase PEPR: 111275412, 111290237; guanylate cyclase: 111294575, 111310160.
Guanine <=> GMP. GMP + Diphosphate <=> Guanine + 5-Phospho-alpha-D-ribose 1-diphosphate (R01229, EC 2.4.2.8). Catalysed by hypoxanthine phosphoribosyltransferase: HGPT (111312200).
Guanosine <=> Xanthosine. Guanosine + H2O <=> Xanthosine + Ammonia (R02145, EC 3.5.4.15). Catalysed by guanosine deaminase: 111277208, 111277209, 111295585.
Xanthine <=> Xanthosine 5'-phosphate. Xanthosine 5'-phosphate + Diphosphate <=> Xanthine + 5-Phospho-alpha-D-ribose 1-diphosphate (R02142, EC 2.4.2.8). Catalysed by hypoxanthine phosphoribosyltransferase: HGPT.
Xanthosine 5'-phosphate <=> Xanthosine. Xanthosine 5'-phosphate + H2O <=> Xanthosine + Orthophosphate (R02719, EC 3.1.3.5). Catalysed by 5'/3'-nucleotidase: 111274648, 111278988, 111280009, 111280922, 111286743, 111300369.
1,7-Dimethylxanthine <=> 1,7-Dimethyluric acid. 1,7-Dimethylxanthine + Oxygen + H2O <=> 1,7-Dimethyluric acid + Hydrogen peroxide (R07977, EC 1.17.3.2). Catalysed by xanthine dehydrogenase/oxidase: 111301841.
7-Methylxanthine <=> Theobromine. S-Adenosyl-L-methionine + 7-Methylxanthine <=> S-Adenosyl-L-homocysteine + Theobromine (R07919, EC 2.1.1.160). Catalysed by caffeine synthase: 111309483, 111309747.
Theobromine <=> Caffeine. S-Adenosyl-L-methionine + Theobromine <=> S-Adenosyl-L-homocysteine + Caffeine (R07920, EC 2.1.1.160). Catalysed by caffeine synthase: 111309483, 111309747.
dGTP <=> dGMP. dGTP + H2O <=> dGMP + Diphosphate (R01855, EC 3.6.1.-). Catalysed by XTP/dITP diphosphohydrolase: 111280006, 111288102.
Deoxyguanosine <=> dGMP. dGMP + H2O <=> Deoxyguanosine + Orthophosphate (R01968, EC 3.1.3.5, 3.1.3.89). Catalysed by 5'/3'-nucleotidase: 111274648, 111278988, 111280009, 111280922, 111286743, 111300369; 5'-deoxynucleotidase: 111285710, 111288326, 111304251.
Dihydrofolate <=> Folate. Dihydrofolate + NAD+ <=> Folate + NADH + H+ (R02235, EC 1.5.1.3). Catalysed by dihydrofolate reductase: 111308286, 111308693; dihydrofolate reductase / thymidylate synthase: 111282035, 111296923.
Folate <=> Tetrahydrofolate. Tetrahydrofolate + 2 NAD+ <=> Folate + 2 NADH + 2 H+ (R00937, EC 1.5.1.3). Catalysed by dihydrofolate reductase: 111308286, 111308693; dihydrofolate reductase / thymidylate synthase: 111282035, 111296923.
Tetrahydrofolate <=> 10-Formyltetrahydrofolate. 10-Formyltetrahydrofolate + H2O <=> Formate + Tetrahydrofolate (R00944, EC 3.5.1.10). Catalysed by formyltetrahydrofolate deformylase: 111290580, 111305366.
Folinic acid <=> 5,10-Methenyltetrahydrofolate. ATP + Folinic acid + H+ <=> ADP + Orthophosphate + 5,10-Methenyltetrahydrofolate (R02301, EC 6.3.3.2). Catalysed by 5-formyltetrahydrofolate cyclo-ligase: 5-FCL (111291263), COG0212 (111311177), 111317817.
Tetrahydrofolate <=> 10-Formyltetrahydrofolate. L-Methionyl-tRNA + 10-Formyltetrahydrofolate <=> Tetrahydrofolate + N-Formylmethionyl-tRNA (R03940, EC 2.1.2.9). Catalysed by methionyl-tRNA formyltransferase: PDE194 (111314651).
Tetrahydrofolate <=> 5,10-Methenyltetrahydrofolate. 5'-Phosphoribosylglycinamide + 5,10-Methenyltetrahydrofolate + H2O <=> 5'-Phosphoribosyl-N-formylglycinamide + Tetrahydrofolate (R04326, EC 2.1.2.2). Catalysed by phosphoribosylglycinamide formyltransferase: 111274049, 111278685.
Folate <=> Tetrahydrofolate. Tetrahydrofolate + 2 NADP+ <=> Folate + 2 NADPH + 2 H+ (R00940, EC 1.5.1.3). Catalysed by dihydrofolate reductase: 111308286, 111308693; dihydrofolate reductase / thymidylate synthase: 111282035, 111296923.
Dihydrofolate <=> Folate. Dihydrofolate + NADP+ <=> Folate + NADPH + H+ (R02236, EC 1.5.1.3). Catalysed by dihydrofolate reductase: 111308286, 111308693; dihydrofolate reductase / thymidylate synthase: 111282035, 111296923.
Methanethiol <=> Hydrogen sulfide. Methanethiol + Oxygen + H2O <=> Hydrogen sulfide + Formaldehyde + Hydrogen peroxide (R01851, EC 1.8.3.4). Catalysed by methanethiol oxidase: 111279860, 111307827.
Thiosulfate <=> Sulfite. Thiosulfate + Cyanide ion <=> Sulfite + Thiocyanate (R01931, EC 2.8.1.1). Catalysed by thiosulfate/3-mercaptopyruvate sulfurtransferase: 111276070, 111298928.
Sulfate <=> Adenylyl sulfate. ADP + Sulfate <=> Orthophosphate + Adenylyl sulfate (R00530, EC 2.7.7.5). Catalysed by sulfate adenylyltransferase (ADP) / adenylylsulfatase: HINT4 (111289898).
ADP <=> AMP. ADP + H2O <=> AMP + Orthophosphate (R00122, EC 3.6.1.5). Catalysed by apyrase: 111287650, 111318343; apyrase: 111277090, 111294171, 111295974.
AMP <=> Adenosine. ATP + Adenosine <=> ADP + AMP (R00185, EC 2.7.1.20). Catalysed by adenosine kinase: 111295122, 111297347, 111311840.
AMP <=> Adenine. AMP + Diphosphate <=> Adenine + 5-Phospho-alpha-D-ribose 1-diphosphate (R00190, EC 2.4.2.7). Catalysed by adenine phosphoribosyltransferase: 111276876, 111278540, 111284564, 111286716, 111290575, 111299382, 111312556, 111318526.
ATP <=> AMP. ATP + H2O <=> AMP + Diphosphate (R00087, EC 3.6.1.9). Catalysed by ectonucleotide pyrophosphatase/phosphodiesterase family member 1/3: 111284529, 111300869.
dATP <=> dADP. dATP + Pyruvate <=> dADP + Phosphoenolpyruvate (R01138, EC 2.7.1.40). Catalysed by pyruvate kinase: PKP3, 111277075, PKP-ALPHA, 111282081, 111283479, 111289869, 111289913, 111294602, 111295091, 111295673, 111296061, 111296470, 111296610, 111301797, 111302802, 111306673, 111309033, 111309182, 111309601, 111310379, 111311768.
dADP <=> dAMP. ATP + dAMP <=> ADP + dADP (R01547, EC 2.7.4.3). Catalysed by adenylate kinase: 111276789, AMK2, 111282220, 111284880, 111285761, 111289294, 111289446, 111291893, 111295498, 111299528, 111310272, 111311051, 111313795, 111316556; adenylate kinase: 111283386, 111283862, 111305436.
dAMP <=> Deoxyadenosine. dAMP + H2O <=> Deoxyadenosine + Orthophosphate (R02088, EC 3.1.3.5, 3.1.3.89). Catalysed by 5'/3'-nucleotidase: 111274648, 111278988, 111280009, 111280922, 111286743, 111300369; 5'-deoxynucleotidase: 111285710, 111288326, 111304251.
Sulfate <=> Adenylyl sulfate. Adenylyl sulfate + H2O <=> AMP + Sulfate (R00531, EC 3.6.2.1). Catalysed by sulfate adenylyltransferase (ADP) / adenylylsulfatase: HINT4.
Sulfite <=> Sulfate. Sulfite + Oxygen + H2O <=> Sulfate + Hydrogen peroxide (R00533, EC 1.8.3.1). Catalysed by sulfite oxidase: 111292686, 111299521.
S-Sulfanylglutathione <=> Sulfite. S-Sulfanylglutathione + Oxygen + H2O <=> Glutathione + Sulfite (R08678, EC 1.13.11.18). Catalysed by sulfur dioxygenase: 111276581, 111300216.
L-Methionine <=> Methanethiol. L-Methionine + H2O <=> Methanethiol + Ammonia + 2-Oxobutanoate (R00654, EC 4.4.1.11). Catalysed by methionine-gamma-lyase: 111287425, 111290112, 111308047, 111315809.
L-Methionine <=> 4-Methylthio-2-oxobutanoic acid. L-Methionine + Indolepyruvate <=> 4-Methylthio-2-oxobutanoic acid + L-Tryptophan (R12055, EC 2.6.1.-). Catalysed by aromatic aminotransferase: 111274487.
Phytyl diphosphate <=> Geranylgeranyl diphosphate. Geranylgeranyl diphosphate + 3 H+ + 3 NADPH <=> Phytyl diphosphate + 3 NADP+ (R02063, EC 1.3.1.83). Catalysed by geranylgeranyl diphosphate/geranylgeranyl-bacteriochlorophyllide a reductase: 111286751, 111290004, 111317484.
1-(5'-Phosphoribosyl)-5-amino-4-imidazolecarboxamide <=> 5-Amino-4-imidazolecarboxyamide. 1-(5'-Phosphoribosyl)-5-amino-4-imidazolecarboxamide + Diphosphate <=> 5-Amino-4-imidazolecarboxyamide + 5-Phospho-alpha-D-ribose 1-diphosphate (R04378, EC 2.4.2.7). Catalysed by adenine phosphoribosyltransferase: 111276876, 111278540, 111284564, 111286716, 111290575, 111299382, 111312556, 111318526.
IMP <=> Hypoxanthine. IMP + Diphosphate <=> Hypoxanthine + 5-Phospho-alpha-D-ribose 1-diphosphate (R01132, EC 2.4.2.8). Catalysed by hypoxanthine phosphoribosyltransferase: HGPT.
Dimethylallyl diphosphate <=> tRNA containing 6-isopentenyladenosine. Dimethylallyl diphosphate + tRNA adenine <=> Diphosphate + tRNA containing 6-isopentenyladenosine (R01122, EC 2.5.1.75). Catalysed by tRNA dimethylallyltransferase: IPT9 (111275879), IPT2 (111303775).
Dimethylallyl diphosphate <=> Isopentenyladenosine-5'-triphosphate. Dimethylallyl diphosphate + ATP <=> Isopentenyladenosine-5'-triphosphate + Diphosphate (R08051, EC 2.5.1.112). Catalysed by adenylate dimethylallyltransferase (cytokinin synthase): 111279863, 111283763, IPT1 (111287562), 111289035, 111307312, 111313417.
3-Methyl-2-oxobutanoic acid <=> [Dihydrolipoyllysine-residue (2-methylpropanoyl)transferase] S-(2-methylpropanoyl)dihydrolipoyllysine. 3-Methyl-2-oxobutanoic acid + Enzyme N6-(lipoyl)lysine <=> [Dihydrolipoyllysine-residue (2-methylpropanoyl)transferase] S-(2-methylpropanoyl)dihydrolipoyllysine + CO2 (R01701, EC 1.2.4.4). Catalysed by 2-oxoisovalerate dehydrogenase E1 component subunit alpha: 111301832, 111311213, 111312232, 111316056; 2-oxoisovalerate dehydrogenase E1 component subunit beta: 111286735.
2-Oxobutanoate <=> 2-(alpha-Hydroxypropyl)thiamine diphosphate. 2-Oxobutanoate + Thiamin diphosphate <=> 2-(alpha-Hydroxypropyl)thiamine diphosphate + CO2 (R10996, EC 1.2.4.4). Catalysed by 2-oxoisovalerate dehydrogenase E1 component subunit alpha: 111301832, 111311213, 111312232, 111316056; 2-oxoisovalerate dehydrogenase E1 component subunit beta: 111286735.
2-(alpha-Hydroxypropyl)thiamine diphosphate <=> Enzyme N6-(S-propyldihydrolipoyl)lysine. 2-(alpha-Hydroxypropyl)thiamine diphosphate + Enzyme N6-(lipoyl)lysine <=> Enzyme N6-(S-propyldihydrolipoyl)lysine + Thiamin diphosphate (R10997, EC 1.2.4.4). Catalysed by 2-oxoisovalerate dehydrogenase E1 component subunit alpha: 111301832, 111311213, 111312232, 111316056; 2-oxoisovalerate dehydrogenase E1 component subunit beta: 111286735.
(S)-3-Methyl-2-oxopentanoic acid <=> [Dihydrolipoyllysine-residue (2-methylpropanoyl)transferase] S-(2-methylbutanoyl)dihydrolipoyllysine. (S)-3-Methyl-2-oxopentanoic acid + Enzyme N6-(lipoyl)lysine <=> [Dihydrolipoyllysine-residue (2-methylpropanoyl)transferase] S-(2-methylbutanoyl)dihydrolipoyllysine + CO2 (R04225, EC 1.2.4.4). Catalysed by 2-oxoisovalerate dehydrogenase E1 component subunit alpha: 111301832, 111311213, 111312232, 111316056; 2-oxoisovalerate dehydrogenase E1 component subunit beta: 111286735.
(S)-2-Methylbutanoyl-CoA <=> [Dihydrolipoyllysine-residue (2-methylpropanoyl)transferase] S-(2-methylbutanoyl)dihydrolipoyllysine. (S)-2-Methylbutanoyl-CoA + Enzyme N6-(dihydrolipoyl)lysine <=> CoA + [Dihydrolipoyllysine-residue (2-methylpropanoyl)transferase] S-(2-methylbutanoyl)dihydrolipoyllysine (R03174, EC 2.3.1.168). Catalysed by 2-oxoisovalerate dehydrogenase E2 component (dihydrolipoyl transacylase): BCE2.
alpha-D-Glucose <=> D-Fructose (R00878, EC 5.3.1.5). Catalysed by xylose isomerase: 111284119, 111295064, 111310003.
D-Fructose <=> D-Fructose 6-phosphate. ATP + D-Fructose <=> ADP + D-Fructose 6-phosphate (R00760, EC 2.7.1.1, 2.7.1.4). Catalysed by hexokinase: 111274573, 111278957, 111281155, 111284200, 111288087, 111290828, 111303165, 111303503, 111303941, 111306499, HKL3; fructokinase: 111280043, 111281403, 111287537, 111288489, 111289556, 111302500, 111305393, 111307244, 111310388, 111313184.
D-Fructose 1-phosphate <=> Glycerone phosphate. D-Fructose 1-phosphate <=> Glycerone phosphate + D-Glyceraldehyde (R02568, EC 4.1.2.13). Catalysed by fructose-bisphosphate aldolase, class I: 111275549, 111282534, PDE345, 111293901, 111296137, 111297280, 111300085, 111308813, 111311753.
alpha-D-Glucose <=> beta-D-Glucose (R01602, EC 5.1.3.3). Catalysed by aldose 1-epimerase: 111291177, 111292111, 111292371, 111303445.
beta-D-Glucose <=> beta-D-Glucose 6-phosphate. ATP + beta-D-Glucose <=> ADP + beta-D-Glucose 6-phosphate (R01600, EC 2.7.1.1). Catalysed by hexokinase: 111274573, 111278957, 111281155, 111284200, 111288087, 111290828, 111303165, 111303503, 111303941, 111306499, HKL3.
CTP <=> CMP. CTP + H2O <=> CMP + Diphosphate (R00515, EC 3.6.1.9). Catalysed by ectonucleotide pyrophosphatase/phosphodiesterase family member 1/3: 111284529, 111300869.
CMP <=> Cytidine. CMP + H2O <=> Cytidine + Orthophosphate (R00511, EC 3.1.3.5, 3.1.3.91). Catalysed by 5'/3'-nucleotidase: 111274648, 111278988, 111280009, 111280922, 111286743, 111300369; 7-methylguanosine nucleotidase: 111309911.
Cytidine <=> Uridine. Cytidine + H2O <=> Uridine + Ammonia (R01878, EC 3.5.4.5). Catalysed by cytidine deaminase: 111286355, 111300361.
Uridine <=> Uracil. Uridine + H2O <=> Uracil + D-Ribose (R01080, EC 3.2.2.3). Catalysed by uridine nucleosidase: 111294600, URH1 (111311736), URH2 (111312122).
Malonate <=> Malonyl-CoA. ATP + Malonate + CoA <=> AMP + Diphosphate + Malonyl-CoA (R12300, EC 6.2.1.76, 6.2.1.-). Catalysed by malonyl-CoA/methylmalonyl-CoA synthetase: AAE13.
Uracil <=> Pseudouridine 5'-phosphate. Uracil + D-Ribose 5-phosphate <=> Pseudouridine 5'-phosphate + H2O (R01055, EC 4.2.1.70). Catalysed by pseudouridylate synthase: 111285808.
CMP <=> Cytidine. ATP + Cytidine <=> ADP + CMP (R00513, EC 2.7.1.48). Catalysed by uridine kinase: 111275548, 111287029, 111289531, 111291835, 111299524, 111317896, 111318203.
CMP <=> Cytidine. UTP + Cytidine <=> UDP + CMP (R00516). Catalysed by uridine kinase: 111275548, 111287029, 111289531, 111291835, 111299524, 111317896, 111318203.
CMP <=> Cytidine. GTP + Cytidine <=> GDP + CMP (R00517, EC 2.7.1.48). Catalysed by uridine kinase: 111275548, 111287029, 111289531, 111291835, 111299524, 111317896, 111318203.
CMP <=> Cytidine. dATP + Cytidine <=> dADP + CMP (R01548). Catalysed by uridine kinase: 111275548, 111287029, 111289531, 111291835, 111299524, 111317896, 111318203.
CMP <=> Cytidine. dGTP + Cytidine <=> dGDP + CMP (R02091). Catalysed by uridine kinase: 111275548, 111287029, 111289531, 111291835, 111299524, 111317896, 111318203.
CMP <=> Cytidine. dCTP + Cytidine <=> dCDP + CMP (R02371). Catalysed by uridine kinase: 111275548, 111287029, 111289531, 111291835, 111299524, 111317896, 111318203.
CMP <=> Cytidine. dUTP + Cytidine <=> dUDP + CMP (R02372). Catalysed by uridine kinase: 111275548, 111287029, 111289531, 111291835, 111299524, 111317896, 111318203.
CTP <=> CDP. CTP + H2O <=> CDP + Orthophosphate (R00569, EC 3.6.1.5). Catalysed by apyrase: 111287650, 111318343; apyrase: 111277090, 111294171, 111295974.
CDP <=> CMP. ATP + CMP <=> ADP + CDP (R00512, EC 2.7.4.14). Catalysed by UMP-CMP kinase: 111285910, 111293607, 111293739, 111297154, 111310070.
CDP <=> CMP. CDP + H2O <=> CMP + Orthophosphate (R00514, EC 3.6.1.5). Catalysed by apyrase: 111287650, 111318343; apyrase: 111277090, 111294171, 111295974.
dCTP <=> dCMP. dCTP + H2O <=> dCMP + Diphosphate (R01668, EC 3.6.1.12). Catalysed by dCTP diphosphatase: 111280017, 111283907, 111305468, 111307263, 111307408, 111314446, 111317569.
UTP <=> UDP. UTP + H2O <=> UDP + Orthophosphate (R00159, EC 3.6.1.5). Catalysed by apyrase: 111287650, 111318343; apyrase: 111277090, 111294171, 111295974.
dUDP <=> dUMP. ATP + dUMP <=> ADP + dUDP (R02098, EC 2.7.4.9). Catalysed by dTMP kinase: 111305781, 111314649.
dUMP <=> dCMP. dCMP + H2O <=> dUMP + Ammonia (R01663, EC 3.5.4.12). Catalysed by dCMP deaminase: 111290514.
Cadaverine <=> 5-Aminopentanal. Cadaverine + H2O + Oxygen <=> 5-Aminopentanal + Ammonia + Hydrogen peroxide (R06740, EC 1.4.3.21). Catalysed by primary-amine oxidase: 111279722, 111279729, 111279877, 111287272, 111290657, 111291062, 111305690, 111307324, 111307954, 111317903.
L-Pipecolate <=> Delta1-Piperideine-2-carboxylate. L-Pipecolate + NAD+ <=> Delta1-Piperideine-2-carboxylate + NADH + H+ (R02201, EC 1.5.1.1). Catalysed by 1-piperideine-2-carboxylate/1-pyrroline-2-carboxylate reductase [NAD(P)H]: 111289549.
(S)-2,3,4,5-Tetrahydropyridine-2-carboxylate <=> L-Pipecolate. L-Pipecolate + Oxygen <=> (S)-2,3,4,5-Tetrahydropyridine-2-carboxylate + Hydrogen peroxide (R02204, EC 1.5.3.7). Catalysed by sarcosine oxidase / L-pipecolate oxidase: 111284535, 111299445.
L-Serine <=> D-Serine (R00589, EC 5.1.1.18). Catalysed by serine racemase: SR (111306375).
L-Serine <=> 5,10-Methylenetetrahydromethanopterin. L-Serine + 5,6,7,8-Tetrahydromethanopterin <=> 5,10-Methylenetetrahydromethanopterin + Glycine + H2O (R09099, EC 2.1.2.1). Catalysed by glycine hydroxymethyltransferase: 111282320, 111286330, 111287915, 111299283, 111300697, 111307834, 111308882, SHM7, 111312483, 111314917, 111315601, 111316157.
Chitin <=> N-Acetyl-D-glucosamine. Chitin + H2O <=> N-Acetyl-D-glucosamine + Chitin (R01206, EC 3.2.1.14). Catalysed by chitinase: 111279293, 111284453, 111285576, 111286091, 111287523, 111289795, 111290502, 111304092, 111304977, 111305949, 111306025, 111307705, 111307706, 111307707, 111307708, 111307709, 111309590, 111313324, 111316236, 111316246; basic endochitinase B: 111291846, 111291847, 111291867, 111292016, 111292022, 111308701, 111308702, 111308703, 111308707, HCHIB (111308708), 111316102.
Chitin <=> Chitobiose. Chitin + H2O <=> Chitobiose + Chitin (R02334, EC 3.2.1.14). Catalysed by chitinase: 111279293, 111284453, 111285576, 111286091, 111287523, 111289795, 111290502, 111304092, 111304977, 111305949, 111306025, 111307705, 111307706, 111307707, 111307708, 111307709, 111309590, 111313324, 111316236, 111316246; basic endochitinase B: 111291846, 111291847, 111291867, 111292016, 111292022, 111308701, 111308702, 111308703, 111308707, HCHIB, 111316102.
Chitobiose <=> N-Acetyl-D-glucosamine. Chitobiose + H2O <=> 2 N-Acetyl-D-glucosamine (R00022, EC 3.2.1.52). Catalysed by hexosaminidase: 111277060, 111293799, 111294306, 111294307, 111296981, 111310241.
Uroporphyrinogen I <=> Coproporphyrinogen I. Uroporphyrinogen I <=> Coproporphyrinogen I + 4 CO2 (R04972, EC 4.1.1.37). Catalysed by uroporphyrinogen decarboxylase: HEME1, 111293965, 111297881.
Protoporphyrin <=> Magnesium protoporphyrin. ATP + Protoporphyrin + Magnesium cation + H2O <=> ADP + Orthophosphate + Magnesium protoporphyrin + 2 H+ (R03877, EC 6.6.1.1). Catalysed by magnesium chelatase subunit H: 111293592, 111311505; magnesium chelatase subunit D: ALB1 (111303938); magnesium chelatase subunit I: 111280702.
Magnesium protoporphyrin <=> Magnesium protoporphyrin monomethyl ester. S-Adenosyl-L-methionine + Magnesium protoporphyrin <=> S-Adenosyl-L-homocysteine + Magnesium protoporphyrin monomethyl ester (R04237, EC 2.1.1.11). Catalysed by magnesium-protoporphyrin O-methyltransferase: CHLM (111289490).
Links NADPH + Magnesium protoporphyrin monomethyl ester and NADP+ + Divinylprotochlorophyllide. Magnesium protoporphyrin monomethyl ester + 3 NADPH + 3 H+ + 3 Oxygen <=> Divinylprotochlorophyllide + 3 NADP+ + 5 H2O (R10068, EC 1.14.13.81). Catalysed by magnesium-protoporphyrin IX monomethyl ester (oxidative) cyclase: 111294139, 111311164.
Protochlorophyllide <=> Chlorophyllide. Chlorophyllide + NADP+ <=> Protochlorophyllide + NADPH + H+ (R03845, EC 1.3.1.33). Catalysed by protochlorophyllide reductase: 111276505, 111287646.
Chlorophyllide <=> Chlorophyll a. Chlorophyll a + H2O <=> Chlorophyllide + Phytol (R05618, EC 3.1.1.14). Catalysed by chlorophyllase: 111291557, 111298521, 111306098, 111313428.
Chlorophyllide <=> Chlorophyll a. Chlorophyllide + Phytyl diphosphate <=> Chlorophyll a + Diphosphate (R06284, EC 2.5.1.62). Catalysed by chlorophyll/bacteriochlorophyll a synthase: 111295383, G4 (111312068).
Chlorophyllide <=> 7(1)-Hydroxychlorophyllide a. Chlorophyllide + Oxygen + NADPH + H+ <=> 7(1)-Hydroxychlorophyllide a + H2O + NADP+ (R08203, EC 1.14.13.122). Catalysed by chlorophyllide a oxygenase: 111312296, 111315638.
7(1)-Hydroxychlorophyllide a <=> Chlorophyllide b. 7(1)-Hydroxychlorophyllide a + Oxygen + NADPH + H+ <=> Chlorophyllide b + 2 H2O + NADP+ (R08204, EC 1.14.13.122). Catalysed by chlorophyllide a oxygenase: 111312296, 111315638.
7(1)-Hydroxychlorophyllide a <=> Chlorophyllide b. 7(1)-Hydroxychlorophyllide a + NAD+ <=> Chlorophyllide b + NADH + H+ (R08914, EC 1.1.1.294). Catalysed by chlorophyll(ide) b reductase: 111285578, 111303209, NOL (111310430).
7(1)-Hydroxychlorophyllide a <=> Chlorophyllide b. 7(1)-Hydroxychlorophyllide a + NADP+ <=> Chlorophyllide b + NADPH + H+ (R08915, EC 1.1.1.294). Catalysed by chlorophyll(ide) b reductase: 111285578, 111303209, NOL.
Divinylprotochlorophyllide <=> Protochlorophyllide. Divinylprotochlorophyllide + NADPH + H+ <=> Protochlorophyllide + NADP+ (R06896, EC 1.3.1.75). Catalysed by divinyl chlorophyllide a 8-vinyl-reductase: 111298566.
Heme <=> Heme O. Heme + H2O + trans,trans-Farnesyl diphosphate <=> Heme O + Diphosphate (R07411, EC 2.5.1.141). Catalysed by heme o synthase: 111279991, 111307909.
Heme O <=> Heme A. Heme O + H2O + 2 Acceptor <=> Heme A + 2 Reduced acceptor (R07412, EC 1.17.99.9). Catalysed by heme a synthase: 111276405, COX15 (111286989).
Heme <=> Biliverdin. Heme + 6 Reduced ferredoxin + 3 Oxygen + 6 H+ <=> Biliverdin + Fe2+ + CO + 6 Oxidized ferredoxin + 3 H2O (R11579, EC 1.14.15.20). Catalysed by heme oxygenase (biliverdin-producing, ferredoxin): 111286086, 111303267.
L-Proline <=> 1-Pyrroline-2-carboxylate. L-Proline + NAD+ <=> 1-Pyrroline-2-carboxylate + NADH + H+ (R01246, EC 1.5.1.1). Catalysed by 1-piperideine-2-carboxylate/1-pyrroline-2-carboxylate reductase [NAD(P)H]: 111289549.
L-Proline <=> 1-Pyrroline-2-carboxylate. L-Proline + NADP+ <=> 1-Pyrroline-2-carboxylate + NADPH + H+ (R01249, EC 1.5.1.1). Catalysed by 1-piperideine-2-carboxylate/1-pyrroline-2-carboxylate reductase [NAD(P)H]: 111289549.
L-Proline <=> Hydroxyproline. L-Proline + 2-Oxoglutarate + Oxygen <=> Hydroxyproline + Succinate + CO2 (R01252, EC 1.14.11.2). Catalysed by prolyl 4-hydroxylase: 111279265, 111282900, 111289956, 111291664, 111292874, 111295883, 111299599, 111299946, 111299947, 111300128, 111301390, 111306793, 111307766, 111309004, 111310546, 111310549, 111312847.
Hydroxyproline <=> L-1-Pyrroline-3-hydroxy-5-carboxylate. Hydroxyproline + NAD+ <=> L-1-Pyrroline-3-hydroxy-5-carboxylate + NADH + H+ (R03291, EC 1.5.1.2). Catalysed by pyrroline-5-carboxylate reductase: 111309373, P5CR.
Hydroxyproline <=> L-1-Pyrroline-3-hydroxy-5-carboxylate. Hydroxyproline + NADP+ <=> L-1-Pyrroline-3-hydroxy-5-carboxylate + NADPH + H+ (R03293, EC 1.5.1.2). Catalysed by pyrroline-5-carboxylate reductase: 111309373, P5CR.
alpha-D-Ribose 1-phosphate <=> D-Ribose 5-phosphate (R01057, EC 5.4.2.2). Catalysed by phosphoglucomutase: 111282045, 111289821, 111310405, 111318069.
UMP <=> UTP. UTP + H2O <=> UMP + Diphosphate (R00662, EC 3.6.1.9). Catalysed by ectonucleotide pyrophosphatase/phosphodiesterase family member 1/3: 111284529, 111300869.
UMP <=> Uridine. UMP + H2O <=> Uridine + Orthophosphate (R00963, EC 3.1.3.5). Catalysed by 5'/3'-nucleotidase: 111274648, 111278988, 111280009, 111280922, 111286743, 111300369.
UMP <=> Uracil. UMP + Diphosphate <=> Uracil + 5-Phospho-alpha-D-ribose 1-diphosphate (R00966, EC 2.4.2.9). Catalysed by uracil phosphoribosyltransferase: 111293826, 111311099.
UMP <=> Uridine. UTP + Uridine <=> UDP + UMP (R00967). Catalysed by uridine kinase: 111275548, 111287029, 111289531, 111291835, 111299524, 111317896, 111318203.
UMP <=> Uridine. GTP + Uridine <=> GDP + UMP (R00968, EC 2.7.1.48). Catalysed by uridine kinase: 111275548, 111287029, 111289531, 111291835, 111299524, 111317896, 111318203.
UMP <=> Uridine. ITP + Uridine <=> IDP + UMP (R00970). Catalysed by uridine kinase: 111275548, 111287029, 111289531, 111291835, 111299524, 111317896, 111318203.
UMP <=> Uridine. dGTP + Uridine <=> dGDP + UMP (R01880). Catalysed by uridine kinase: 111275548, 111287029, 111289531, 111291835, 111299524, 111317896, 111318203.
UMP <=> Uridine. dTTP + Uridine <=> dTDP + UMP (R02097). Catalysed by uridine kinase: 111275548, 111287029, 111289531, 111291835, 111299524, 111317896, 111318203.
UMP <=> Uridine. dCTP + Uridine <=> dCDP + UMP (R02327). Catalysed by uridine kinase: 111275548, 111287029, 111289531, 111291835, 111299524, 111317896, 111318203.
UMP <=> Uridine. dUTP + Uridine <=> dUDP + UMP (R02332). Catalysed by uridine kinase: 111275548, 111287029, 111289531, 111291835, 111299524, 111317896, 111318203.
Riboflavin <=> FMN. FMN + H2O <=> Riboflavin + Orthophosphate (R00548, EC 3.1.3.102, 3.1.3.2). Catalysed by tartrate-resistant acid phosphatase type 5: 111287395, 111288508, 111288682, 111311485, 111317544, 111318140; FMN hydrolase / 5-amino-6-(5-phospho-D-ribitylamino)uracil phosphatase: 111293585; riboflavin kinase / FMN hydrolase: FMN/FHY.
FAD <=> FMN. FAD + H2O <=> AMP + FMN (R00160, EC 3.6.1.18, 3.6.1.9). Catalysed by ectonucleotide pyrophosphatase/phosphodiesterase family member 1/3: 111284529, 111300869; ADP-ribose/FAD diphosphatase: NUDX23 (111311580).
Thiamin diphosphate <=> Thiamin monophosphate. Thiamin diphosphate + H2O <=> Thiamin monophosphate + Orthophosphate (R00615, EC 3.6.1.15, 3.6.1.-). Catalysed by nucleoside-triphosphatase: 111292649; ribosome biogenesis GTPase / thiamine phosphate phosphatase: EMB1688.
Thiamin diphosphate <=> Thiamin triphosphate. Thiamin diphosphate + ADP <=> Thiamin triphosphate + AMP (R11319, EC 2.7.4.3). Catalysed by adenylate kinase: 111276789, AMK2, 111282220, 111284880, 111285761, 111289294, 111289446, 111291893, 111295498, 111299528, 111310272, 111311051, 111313795, 111316556.
1-Phosphatidyl-D-myo-inositol <=> Inositol 1-phosphate. 1-Phosphatidyl-D-myo-inositol + H2O <=> Inositol 1-phosphate + 1,2-Diacyl-sn-glycerol (R03332, EC 3.1.4.11, 3.1.4.3). Catalysed by phospholipase C: 111276941, 111276942, 111286536, 111289777, 111295430, NPC2 (111301182), 111301326, 111313932; phosphatidylinositol phospholipase C, delta: 111285593, 111285594, 111286042, 111293643, 111295142, 111296025, 111302126, 111309739.
Inositol 1-phosphate <=> myo-Inositol. Inositol 1-phosphate + H2O <=> myo-Inositol + Orthophosphate (R01185, EC 3.1.3.25). Catalysed by myo-inositol-1(or 4)-monophosphatase: IMPL1; inositol-phosphate phosphatase / L-galactose 1-phosphate phosphatase: 111274054, 111278317; inositol-phosphate phosphatase / L-galactose 1-phosphate phosphatase / histidinol-phosphatase: IMPL2.
